One subsystem of KBase model GCF_000612485.1, a genome-scale metabolic model of Bordetella holmesii ATCC 51541: 30 reactions and 26 genes.
The model file names no subsystems; reactions are grouped by the subsystem or pathway that their identifiers have in BiGG, VMH, KEGG or MetaCyc, so a group may be only a fragment of its pathway.

1. ATP:CMP phosphotransferase, EC 2.7.4.14, 2.7.4.25
   ATP + CMP + H+ <-> ADP + CDP  (cytosol)
   Genes: D560_RS11210
   KEGG R00512

2. 2'-Deoxycytidine diphosphate:oxidized-thioredoxin 2'-oxidoreductase, EC 1.17.4.1
   CDP + trdrd -> H2O + dCDP + trdox  (cytosol)
   Genes: D560_RS09045 or D560_RS09050
   KEGG R02024

3. ATP:dCDP phosphotransferase, EC 2.7.4.6
   ATP + dCDP <-> ADP + dCTP  (cytosol)
   Genes: D560_RS03130
   KEGG R02326

4. dCTP aminohydrolase, EC 3.5.4.13
   H2O + H+ + dCTP -> NH3 + dUTP  (cytosol)
   Genes: D560_RS02320
   KEGG R02325

5. ATP:dUDP phosphotransferase, EC 2.7.4.6
   ATP + dUDP <-> ADP + dUTP  (cytosol)
   Genes: D560_RS03130
   KEGG R02331

6. dUTP nucleotidohydrolase, EC 3.6.1.19, 3.6.1.23
   H2O + dUTP -> PPi + 2 H+ + dUMP  (cytosol)
   Genes: D560_RS14675
   KEGG R02100

7. 2'-Deoxyuridine 5'-monophosphate phosphohydrolase, EC 3.1.3.5
   H2O + dUMP -> Phosphate + Deoxyuridine  (cytosol)
   Genes: D560_RS16715
   KEGG R02102

8. deoxyuridine:orthophosphate 2-deoxy-D-ribosyltransferase, EC 2.4.2.1, 2.4.2.23, 2.4.2.3
   Phosphate + Deoxyuridine <-> Uracil + deoxyribose-1-phosphate  (cytosol)
   Genes: D560_RS07700
   KEGG R02484

9. uracil hydro-lyase (adding D-ribose 5-phosphate;pseudouridine-5'-phosphate-forming), EC 3.2.-.-, 4.2.1.70
   Uracil + ribose-5-phosphate -> H2O + Pseudouridine 5'-phosphate  (cytosol)
   Genes: D560_RS15100 or (D560_RS10380 and D560_RS13230 and D560_RS10970)
   KEGG R01055

10. UMP:diphosphate phospho-alpha-D-ribosyltransferase, EC 2.4.2.9
   Uracil + PRPP -> PPi + H+ + UMP  (cytosol)
   Genes: D560_RS13620
   KEGG R00966

11. ATP:UMP phosphotransferase, EC 2.7.4.14, 2.7.4.22, 2.7.4.4
   ATP + H+ + UMP -> ADP + UDP  (cytosol)
   KEGG R00158

12. 5,10-Methylenetetrahydrofolate:dUMP C-methyltransferase, EC 2.1.1.45
   5-10-Methylenetetrahydrofolate + dUMP -> dTMP + Dihydrofolate  (cytosol)
   Genes: D560_RS02220
   KEGG R02101

13. ATP:dTMP phosphotransferase, EC 2.7.4.12, 2.7.4.13, 2.7.4.9
   ATP + H+ + dTMP <-> ADP + dTDP  (cytosol)
   Genes: D560_RS15580
   KEGG R02094

14. ATP:dTDP phosphotransferase, EC 2.7.4.6
   ATP + dTDP <-> ADP + TTP  (cytosol)
   Genes: D560_RS03130
   KEGG R02093

15. ATP:dCMP phosphotransferase, EC 2.7.4.14, 2.7.4.25
   ATP + H+ + dCMP <-> ADP + dCDP  (cytosol)
   Genes: D560_RS11210
   KEGG R01665

16. NADPH:oxidized-thioredoxin oxidoreductase, EC 1.6.4.5, 1.8.1.9
   NADPH + H+ + trdox <-> NADP + trdrd  (cytosol)
   Genes: D560_RS00925
   KEGG R02016

17. 2'-Deoxyuridine 5'-diphosphate:oxidized-thioredoxin 2'-oxidoreductase, EC 1.17.4.1
   UDP + trdrd -> H2O + dUDP + trdox  (cytosol)
   Genes: D560_RS09045 or D560_RS09050
   KEGG R02018

18. ATP:CDP phosphotransferase, EC 2.7.4.6
   ATP + CDP <-> ADP + CTP  (cytosol)
   Genes: D560_RS03130
   KEGG R00570

19. UTP:ammonia ligase(ADP-forming), EC 6.3.4.2
   ATP + NH3 + UTP <-> ADP + Phosphate + CTP + 2 H+  (cytosol)
   Genes: D560_RS10685
   KEGG R00571

20. CTP aminohydrolase, EC 3.5.4.13
   H2O + CTP + H+ -> NH3 + UTP  (cytosol)
   Genes: D560_RS02320
   KEGG R00568

21. UTP:L-glutamine amido-ligase (ADP-forming), EC 6.3.4.2
   H2O + ATP + L-Glutamine + UTP -> ADP + Phosphate + L-Glutamate + CTP + 2 H+  (cytosol)
   Genes: D560_RS10685
   KEGG R00573

22. ATP:UDP phosphotransferase, EC 2.7.4.6
   ATP + UDP <-> ADP + UTP  (cytosol)
   Genes: D560_RS03130
   KEGG R00156

23. Cytosine aminohydrolase, EC 3.5.4.1
   H2O + H+ + Cytosine -> NH3 + Uracil  (cytosol)
   Genes: D560_RS07500
   KEGG R00974

24. Orotidine-5'-phosphate:diphosphate phospho-alpha-D-ribosyl-transferase, EC 2.4.2.10
   PRPP + Orotate -> PPi + H+ + Orotidylic acid  (cytosol)
   Genes: D560_RS08175
   KEGG R01870

25. orotidine-5'-phosphate carboxy-lyase (UMP-forming), EC 4.1.1.23
   H+ + Orotidylic acid -> CO2 + UMP  (cytosol)
   Genes: D560_RS01755
   KEGG R00965

26. (S)-Dihydroorotate amidohydrolase, EC 3.5.2.3
   H2O + S-Dihydroorotate <-> H+ + N-Carbamoyl-L-aspartate  (cytosol)
   Genes: D560_RS01200 and D560_RS08925 and D560_RS09750
   KEGG R01993

27. ITP:cytidine 5'-phosphotransferase, EC 2.7.1.48
   ITP + Cytidine <-> CMP + H+ + IDP  (cytosol)
   Genes: D560_RS11210
   KEGG R00962

28. 5-Methylcytosine aminohydrolase, EC 3.5.4.1
   H2O + H+ + 5-Methylcytosine -> NH3 + Thymine  (cytosol)
   Genes: D560_RS07500
   KEGG R01411

29. hydrogen-carbonate:L-glutamine amido-ligase (ADP-forming, carbamate-phosphorylating), EC 6.3.5.5
   H2O + 2 ATP + L-Glutamine + H2CO3 -> 2 ADP + Phosphate + L-Glutamate + 2 H+ + Carbamoylphosphate  (cytosol)
   Genes: D560_RS14010
   KEGG R00575

30. Carbamoyl-phosphate:L-aspartate carbamoyltransferase, EC 2.1.3.2
   L-Aspartate + Carbamoylphosphate -> Phosphate + H+ + N-Carbamoyl-L-aspartate  (cytosol)
   Genes: D560_RS14235 and D560_RS08915
   KEGG R01397

Genes: D560_RS11210, D560_RS03130, D560_RS01755, D560_RS07500, D560_RS08175, D560_RS01200, D560_RS08925, D560_RS09750, D560_RS15100, D560_RS10380, D560_RS13230, D560_RS10970, D560_RS13620, D560_RS10685, D560_RS14235, D560_RS08915, D560_RS02320, D560_RS14010, D560_RS09045, D560_RS09050, D560_RS16715, D560_RS07700, D560_RS14675, D560_RS15580, D560_RS00925, D560_RS02220

Subsystem: Pyrimidine metabolism